bin_45 (msysbio/microbetag): Transport, extracellular
Organism: an organism or community that the file does not name
13 reactions and 1 gene.
The model file names no subsystems; reactions are grouped by the subsystem or pathway that their identifiers have in BiGG, VMH, KEGG or MetaCyc, so a group may be only a fragment of its pathway.

1. Acetaldehyde reversible transport (ACALDt)
   Acetaldehyde [extracellular space] <-> Acetaldehyde [cytosol]
   Genes: none (spontaneous)
   MetaNetX MNXR95212

2. L arganine reversible transport via proton symport (ARGt2r)
   L-Arginine [extracellular space] + H+ [extracellular space] -> L-Arginine [cytosol] + H+ [cytosol]
   MetaNetX MNXR95953

3. Benzoate transport (diffusion) (BZt)
   Benzoate [extracellular space] <-> Benzoate [cytosol]
   Genes: none (spontaneous)
   Rhea 32811, 32812; MetaNetX MNXR96370

4. H2O transport via diffusion (H2Ot)
   H2O [extracellular space] <-> H2O [cytosol]
   Genes: none (spontaneous)
   Rhea 29667, 29668; MetaNetX MNXR98641

5. Potassium reversible transport  via proton symport (Kt2r)
   H+ [extracellular space] + Potassium [extracellular space] -> H+ [cytosol] + Potassium [cytosol]
   Rhea 28490, 28491; MetaNetX MNXR100951

6. Maltose transport in via proton symport (MALTt2)
   H+ [extracellular space] + Maltose [extracellular space] -> H+ [cytosol] + Maltose [cytosol]
   MetaNetX MNXR101365

7. Mannose-6-phosphate transport via phosphate antiport (MAN6Pt6_2)
   D-Mannose 6-phosphate [extracellular space] + 2 Phosphate [cytosol] -> D-Mannose 6-phosphate [cytosol] + 2 Phosphate [extracellular space]
   MetaNetX MNXR101384

8. Heme transport (PHEMEt)
   Protoheme [extracellular space] <-> Protoheme [cytosol]
   Genes: SCN18_26_2_15_R3_B_scaffold_6_237827_240190__
   MetaNetX MNXR102625

9. Trehalose transport in via proton symporter (TREt2)
   H+ [extracellular space] + Trehalose [extracellular space] -> H+ [cytosol] + Trehalose [cytosol]
   MetaNetX MNXR104932

Boundary reactions, extracellular space, leaves the system: Fe2+; NMN.

Boundary reactions, extracellular space, both ways: Glycolate; D-Xylose.